1437008.3 (emmamglass/PATHGENN): Lysine biosynthesis
Organism: Streptococcus pyogenes STAB1102
3 reactions and 8 genes.
The model file names no subsystems; reactions are grouped by the subsystem or pathway that their identifiers have in BiGG, VMH, KEGG or MetaCyc, so a group may be only a fragment of its pathway.
Identifiers like seu:SEQ_0601 are KEGG genes, often of other species, which seem to stand in for this genome's matching genes.

- N-Succinyl-L-2,6-diaminopimelate + H2O <=> LL-2,6-Diaminopimelate + Succinate in the cytosol. N-Succinyl-LL-2,6-diaminoheptanedioate amidohydrolase (EC 3.5.1.18), encoded by seu:SEQ_0601 or stc:str1127.
- L-2-Aminoadipate + 2-Oxoglutarate <=> 2-Oxoadipate + L-Glutamate in the cytosol. 2-Aminoadipic Aminotransferase (EC 2.6.1.39), encoded by psor:RSJ16_02955 or hhl:Halha_1641 or cfm:BJL90_12675.
- Ala-Ala + UDP-N-acetylmuramoyl-L-alanyl-D-gamma-glutamyl-meso-2-6-diaminopimelate + ATP <=> ADP + Phosphate + H+ + UDP-N-acetylmuramoyl-L-alanyl-D-glutamyl-6-carboxy-L-lysyl-D-alanyl- D-alanine in the cytosol. UDP-N-acetylmuramoyl-L-alanyl-D-glutamyl-meso-2,6-diaminopimeloyl-D-alanyl-D-alanine synthetase (EC 6.3.2.10, 6.3.2.15), encoded by slac:SKTS_14590 or spyh:L897_05750 or halk:CUU95_12670.